One subsystem of AGORA2 Escherichia coli O157 H7 str LSU 61, a genome-scale metabolic model of Escherichia coli O157 H7 str LSU 61, version 2.01: 7 reactions and 9 genes.

1. Sulfate adenyltransferase, EC 2.7.7.4
   ATP + GTP + H2O + sulfate => 5-adenylyl sulfate(2-) + GDP + phosphate + Diphosphate  (cytosol)
   Genes: ECOSU61_RS16370 and ECOSU61_RS16375
   MetaNetX MNXR69878

2. Taurine dioxygenase, EC 1.14.11.17
   2-Oxoglutarate + O2 + Taurine => Aminoacetaldehyde + CO2 + H+ + Sulfite + Succinate  (cytosol)
   Genes: ECOSU61_RS06825
   MetaNetX MNXR69939

3. sulfite reductase (NADPH2), EC 1.8.1.2
   5 H+ + 3 NADPH + Sulfite => 3 H2O + Hydrogen sulfide + 3 NADP+  (cytosol)
   Genes: 926032.3.1499_14.peg or 926032.3.1500_15.peg

4. Thiosulfate Sulfurtransferase, EC 2.8.1.1
   hydrogen cyanide + thiosulfate(2-) <=> H+ + Sulfite + thiocyanate  (cytosol)
   Genes: ECOSU61_RS13010
   MetaNetX MNXR68599

5. FMN-dependent monooxygenase taurine
   Reduced FMN + O2 + Taurine => Aminoacetaldehyde + FMN + H2O + H+ + Sulfite  (cytosol)
   Genes: ECOSU61_RS03505
   MetaNetX MNXR82821

6. AMP,sulfite:thioredoxin-disulfide oxidoreductase(adenosine-5-phosphosulfate-forming), EC 1.8.4.10
   H2O + Phosphoadenosine phosphosulfate + Reduced thioredoxin => AMP + 2 H+ + phosphate + Sulfite + Oxidized thioredoxin  (cytosol)
   Genes: unknown gene and ECOSU61_RS16315
   MetaNetX MNXR81713

7. Thioredoxin reductase (EC 1.8.1.9)
   H+ + NADPH + Oxidized thioredoxin <=> NADP+ + Reduced thioredoxin  (cytosol)
   Genes: ECOSU61_RS03735
   MetaNetX MNXR84310

Genes: ECOSU61_RS16315, ECOSU61_RS16370, ECOSU61_RS16375, 926032.3.1499_14.peg, 926032.3.1500_15.peg, ECOSU61_RS06825, ECOSU61_RS03505, ECOSU61_RS13010, ECOSU61_RS03735

Subsystem: Sulfur metabolism